AGORA2 Streptococcus agalactiae GB00082: Glutathione metabolism
Organism: Streptococcus agalactiae GB00082
5 reactions and 7 genes.

- L-cysteinylglycine + Water -> L-cysteine + Glycine in the cytosol. Alanyl Aminopeptidase (Cys-Gly) (EC 3.4.11.1, 3.4.11.2, 3.4.11.23, 3.4.13.-, 3.4.13.18), encoded by (SAG0306_RS119440 or QOR44_RS04050 [WP_000631567.1]) or SAG0306_RS114960 or SAG0306_RS113745.
- ATP + L-cysteine + L-glutamate -> ADP + gamma-L-Glutamyl-L-cysteine + proton + hydrogenphosphate in the cytosol. Gamma-Glutamylcysteine Synthetase (EC 6.3.2.2), encoded by SAG0306_RS115485.
- ATP + gamma-L-Glutamyl-L-cysteine + Glycine -> ADP + Reduced glutathione + proton + hydrogenphosphate in the cytosol. Glutathione Synthetase (EC 6.3.2.3), encoded by SAG0306_RS115485.
- 2 Reduced glutathione + Nicotinamide adenine dinucleotide phosphate <-> Oxidized glutathione + proton + Nicotinamide adenine dinucleotide phosphate - reduced in the cytosol. glutathione disulfide reductase (EC 1.8.1.7), encoded by SAG0306_RS118110.
- N1,N8-Bis(glutathionyl)spermidine + Hydroperoxide <-> Water + ROH + Trypanothione disulfide in the cytosol. trypanothione:hydroperoxide oxidoreductase, encoded by ahpC [WP_000060538.1].